One subsystem of SRR9206367.asm1 (Gibbons-Lab/2021_microbiome_course_data), a genome-scale metabolic model of an organism or community that the file does not name: 17 reactions and 5 genes.
The model file names no subsystems; reactions are grouped by the subsystem or pathway that their identifiers have in BiGG, VMH, KEGG or MetaCyc, so a group may be only a fragment of its pathway.

- Cytidine + DATP => CMP + DADP + H+ in the cytosol. DATP:cytidine 5'-phosphotransferase (EC 2.7.1.48), encoded by k141_43_263. KEGG R01548; MetaNetX MNXR97172.
- DATP + Uridine => DADP + H+ + UMP in the cytosol. DATP:uridine 5'-phosphotransferase (EC 2.7.1.48), encoded by k141_43_263. KEGG R01549; MetaNetX MNXR97177.
- DCMP + H2O + H+ => DUMP + Ammonium in the cytosol. DCMP deaminase (EC 3.5.4.12), encoded by k141_25_58. Rhea 22924, 22925; KEGG R01663; MetaNetX MNXR97185.
- Cytidine + DCTP => CMP + DCDP + H+ in the cytosol. DCTP:cytidine 5'-phosphotransferase (EC 2.7.1.48), encoded by k141_43_263. KEGG R02371; MetaNetX MNXR97200.
- DCTP + Uridine => DCDP + H+ + UMP in the cytosol. DCTP:uridine 5'-phosphotransferase (EC 2.7.1.48), encoded by k141_43_263. KEGG R02327; MetaNetX MNXR97206.
- Cytidine + DGTP => CMP + DGDP + H+ in the cytosol. DGTP:cytidine 5'-phosphotransferase (EC 2.7.1.48), encoded by k141_43_263. KEGG R02091; MetaNetX MNXR97326.
- DGTP + Uridine => DGDP + H+ + UMP in the cytosol. DGTP:uridine 5'-phosphotransferase (EC 2.7.1.48), encoded by k141_43_263. KEGG R01880; MetaNetX MNXR97351.
- 5,6-dihydrouracil + H2O => N-Carbamoyl-beta-alanine + H+ in the cytosol. Dihydropyrimidinase (EC 3.5.2.2), encoded by k141_1_178. Rhea 16121, 16122; KEGG R02269; MetaNetX MNXR97432.
- Cytidine + DTTP => CMP + DTDP + H+ in the cytosol. DTTP:cytidine 5'-phosphotransferase (EC 2.7.1.48), encoded by k141_43_263. KEGG R02096; MetaNetX MNXR97808.
- DTTP + Uridine => DTDP + H+ + UMP in the cytosol. DTTP:uridine 5'-phosphotransferase (EC 2.7.1.48), encoded by k141_43_263. KEGG R02097; MetaNetX MNXR97811.
- Cytidine + DUTP <=> CMP + DUDP + H+ in the cytosol. DUTP:cytidine 5'-phosphotransferase (EC 2.7.1.48), encoded by k141_43_263. KEGG R02372; MetaNetX MNXR97821.
- DUTP + Uridine => DUDP + H+ + UMP in the cytosol. DUTP:uridine 5'-phosphotransferase (EC 2.7.1.48), encoded by k141_43_263. KEGG R02332; MetaNetX MNXR97823.
- Cytidine + UTP => CMP + H+ + UDP in the cytosol. UTP:cytidine 5'-phosphotransferase (EC 2.7.1.48), encoded by k141_43_263. KEGG R00516; MetaNetX MNXR105173.
- Uridine + UTP => H+ + UDP + UMP in the cytosol. UTP:uridine 5'-phosphotransferase (EC 2.7.1.48), encoded by k141_43_263. KEGG R00967; MetaNetX MNXR105177.
- Cytidine + ITP => CMP + H+ + IDP in the cytosol. ITP:cytidine 5'-phosphotransferase (EC 2.7.1.48), encoded by k141_42_32 or k141_43_263. KEGG R00962; MetaNetX MNXR100885.
- H+ + IDP + Phosphoenolpyruvate => ITP + Pyruvate in the cytosol. Pyruvate kinase(5) (EC 2.7.1.40), encoded by k141_10_57. KEGG R00724; MetaNetX MNXR103374.
- ITP + Uridine => H+ + IDP + UMP in the cytosol. Uridine kinase (ITP:Uridine) (EC 2.7.1.48), encoded by k141_42_32 or k141_43_263. KEGG R00970; MetaNetX MNXR105164.

Genes: k141_43_263, k141_25_58, k141_1_178, k141_42_32, k141_10_57

Subsystem: Pyrimidine metabolism